Metabolic pathways - Polyangium aurulentum (part 6 of 8)
KEGG pathway pauu01100
Organism: Polyangium aurulentum (Prokaryotes > Bacteria > Myxococcota > Polyangium)
The steps and any description are KEGG's general ones. This genome's genes are matched to them by orthology.

Further reactions
Pantetheine 4'-phosphate <=> Dephospho-CoA. Dephospho-CoA + H2O <=> Pantetheine 4'-phosphate + AMP (R03036, EC 3.6.1.9). Catalysed by nucleoside triphosphate diphosphatase: mazG (E8A73_030480).
Acetoacetyl-CoA <=> Acetoacetate. Succinyl-CoA + Acetoacetate <=> Succinate + Acetoacetyl-CoA (R00410, EC 2.8.3.5). Catalysed by 3-oxoacid CoA-transferase subunit A: E8A73_004200; 3-oxoacid CoA-transferase subunit B: E8A73_004195.
Acetoacetyl-CoA <=> (S)-3-Hydroxybutanoyl-CoA. (S)-3-Hydroxybutanoyl-CoA + NADP+ <=> Acetoacetyl-CoA + NADPH + H+ (R01976, EC 1.1.1.157). Catalysed by 3-hydroxybutyryl-CoA dehydrogenase: E8A73_010050, E8A73_014215, E8A73_037490, E8A73_037840.
(R)-3-Hydroxybutanoyl-CoA <=> Poly-beta-hydroxybutyrate. n (R)-3-Hydroxybutanoyl-CoA <=> Poly-beta-hydroxybutyrate + n CoA (R04254, EC 2.3.1.304). Catalysed by poly[(R)-3-hydroxyalkanoate] polymerase subunit PhaC: E8A73_017725.
Crotonoyl-CoA <=> Butanoyl-CoA. Butanoyl-CoA + NAD+ <=> Crotonoyl-CoA + NADH + H+ (R01171, EC 1.3.1.44). Catalysed by enoyl-[acyl-carrier protein] reductase / trans-2-enoyl-CoA reductase (NAD+): E8A73_004375.
3-Oxopropanoate <=> beta-Alanine. beta-Alanine + 2-Oxoglutarate <=> 3-Oxopropanoate + L-Glutamate (R00908, EC 2.6.1.19, 2.6.1.55). Catalysed by 4-aminobutyrate aminotransferase / (S)-3-amino-2-methylpropionate transaminase / 5-aminovalerate transaminase: gabT, E8A73_011840; taurine---2-oxoglutarate transaminase: E8A73_022240.
Methylmalonate <=> (R)-Methylmalonyl-CoA. Methylmalonate + CoA + ATP <=> (R)-Methylmalonyl-CoA + AMP + Diphosphate (R03383, EC 6.2.1.-). Catalysed by malonyl-CoA/methylmalonyl-CoA synthetase: E8A73_014455.
Propanoyl-CoA <=> 2-Methylacetoacetyl-CoA. Propanoyl-CoA + Acetyl-CoA <=> CoA + 2-Methylacetoacetyl-CoA (R00927, EC 2.3.1.16). Catalysed by acetyl-CoA acyltransferase: E8A73_002865, E8A73_047660.
Propanoyl-CoA <=> Enzyme N6-(S-propyldihydrolipoyl)lysine. Propanoyl-CoA + Enzyme N6-(dihydrolipoyl)lysine <=> CoA + Enzyme N6-(S-propyldihydrolipoyl)lysine (R10998, EC 2.3.1.168). Catalysed by 2-oxoisovalerate dehydrogenase E2 component (dihydrolipoyl transacylase): E8A73_006100, E8A73_027340.
2,5-Dichloro-4-oxohex-2-enedioate <=> 2,5-Dichloro-carboxymethylenebut-2-en-4-olide. 2,5-Dichloro-carboxymethylenebut-2-en-4-olide + H2O <=> 2,5-Dichloro-4-oxohex-2-enedioate (R06835, EC 3.1.1.45). Catalysed by carboxymethylenebutenolidase: E8A73_005535, E8A73_006290, E8A73_010800, E8A73_016295, E8A73_045180, E8A73_047395.
L-Glutamate <=> L-Glutamine. L-Glutamine + H2O <=> L-Glutamate + Ammonia (R00256, EC 3.5.1.2, 6.3.5.5). Catalysed by carbamoyl-phosphate synthase large subunit: carB; carbamoyl-phosphate synthase small subunit: carA; phosphoribosylformylglycinamidine synthase subunit PurQ / glutaminase: purQ.
L-Glutamate <=> D-Glutamate (R00260, EC 5.1.1.3). Catalysed by glutamate racemase: murI (E8A73_030435), E8A73_041995.
2-Oxoglutarate <=> L-Glutamate. 2 L-Glutamate + NADP+ <=> L-Glutamine + 2-Oxoglutarate + NADPH + H+ (R00114, EC 1.4.1.13). Catalysed by glutamate synthase (NADPH) large chain: gltB; glutamate synthase (NADPH) small chain: E8A73_032375.
L-Glutamate <=> (S)-1-Pyrroline-5-carboxylate. (S)-1-Pyrroline-5-carboxylate + NAD+ + 2 H2O <=> L-Glutamate + NADH + H+ (R00707, EC 1.2.1.88). Catalysed by 1-pyrroline-5-carboxylate dehydrogenase: pruA.
2-Oxoglutarate <=> L-Glutamate. L-Glutamate + NAD+ + H2O <=> 2-Oxoglutarate + Ammonia + NADH + H+ (R00243, EC 1.4.1.3). Catalysed by glutamate dehydrogenase (NAD(P)+): E8A73_023745, E8A73_033435.
(4R)-4-Hydroxy-2-oxoglutarate <=> L-erythro-4-Hydroxyglutamate. L-erythro-4-Hydroxyglutamate + 2-Oxoglutarate <=> (4R)-4-Hydroxy-2-oxoglutarate + L-Glutamate (R05052, EC 2.6.1.1). Catalysed by aspartate aminotransferase: E8A73_031665, E8A73_041100.
L-erythro-4-Hydroxyglutamate <=> L-1-Pyrroline-3-hydroxy-5-carboxylate. L-1-Pyrroline-3-hydroxy-5-carboxylate + NAD+ + 2 H2O <=> L-erythro-4-Hydroxyglutamate + NADH + H+ (R04444, EC 1.2.1.88). Catalysed by 1-pyrroline-5-carboxylate dehydrogenase: pruA.
L-erythro-4-Hydroxyglutamate <=> L-1-Pyrroline-3-hydroxy-5-carboxylate. L-1-Pyrroline-3-hydroxy-5-carboxylate + NADP+ + 2 H2O <=> L-erythro-4-Hydroxyglutamate + NADPH + H+ (R04445, EC 1.2.1.88). Catalysed by 1-pyrroline-5-carboxylate dehydrogenase: pruA.
L-erythro-4-Hydroxyglutamate <=> L-4-Hydroxyglutamate semialdehyde. L-erythro-4-Hydroxyglutamate + NADH + H+ <=> L-4-Hydroxyglutamate semialdehyde + NAD+ + H2O (R05051, EC 1.2.1.88). Catalysed by 1-pyrroline-5-carboxylate dehydrogenase: pruA.
Glyoxylate <=> Glycolate. Glycolate + Acceptor <=> Glyoxylate + Reduced acceptor (R00476, EC 1.1.99.14). Catalysed by glycolate dehydrogenase FAD-linked subunit: E8A73_025570.
Pyridoxine <=> Pyridoxine phosphate. ATP + Pyridoxine <=> ADP + Pyridoxine phosphate (R01909, EC 2.7.1.35). Catalysed by pyridoxine kinase: pdxY (E8A73_012075).
Glycine <=> L-2-Amino-3-oxobutanoic acid. Acetyl-CoA + Glycine <=> CoA + L-2-Amino-3-oxobutanoic acid (R00371, EC 2.3.1.29). Catalysed by glycine C-acetyltransferase: kbl (E8A73_018470).
Glycine <=> L-Threonine. L-Threonine <=> Glycine + Acetaldehyde (R00751, EC 4.1.2.48). Catalysed by threonine aldolase: ltaE (E8A73_002260).
L-Threonine <=> L-2-Amino-3-oxobutanoic acid. L-Threonine + NAD+ <=> L-2-Amino-3-oxobutanoic acid + NADH + H+ (R01465, EC 1.1.1.103). Catalysed by threonine 3-dehydrogenase: E8A73_018465.
Acetate <=> Acetyl adenylate. ATP + Acetate <=> Diphosphate + Acetyl adenylate (R00316, EC 6.2.1.1). Catalysed by acetyl-CoA synthetase: acs, E8A73_031400.
Acetyl adenylate <=> Acetyl-CoA. Acetyl adenylate + CoA <=> AMP + Acetyl-CoA (R00236, EC 6.2.1.1). Catalysed by acetyl-CoA synthetase: acs, E8A73_031400.
Acetaldehyde <=> Acetate. Acetaldehyde + NAD+ + H2O <=> Acetate + NADH + H+ (R00710, EC 1.2.1.3). Catalysed by aldehyde dehydrogenase (NAD+): E8A73_027905, E8A73_030285.
(S)-Lactate <=> Lactoyl-CoA. Lactoyl-CoA + Propanoate <=> (S)-Lactate + Propanoyl-CoA (R01449, EC 2.8.3.1). Catalysed by propionate CoA-transferase: E8A73_036290.
Acetyl phosphate <=> Acetate. Acetyl phosphate + H2O <=> Acetate + Orthophosphate (R00317, EC 3.6.1.7). Catalysed by acylphosphatase: yccX (E8A73_013945).
Pyruvate <=> Acetyl-CoA. Pyruvate + CoA + NAD+ <=> Acetyl-CoA + CO2 + NADH + H+ (R00209, EC 1.2.1.104). Catalysed by pyruvate dehydrogenase E1 component subunit alpha: E8A73_006110, E8A73_007350, pdhA (E8A73_032910); pyruvate dehydrogenase E1 component subunit beta: E8A73_006105, E8A73_032905; dihydrolipoyl dehydrogenase: lpdA; pyruvate dehydrogenase E2 component (dihydrolipoyllysine-residue acetyltransferase): E8A73_032900.
Pyruvate <=> (R)-Lactate. (R)-Lactate + NAD+ <=> Pyruvate + NADH + H+ (R00704, EC 1.1.1.28). Catalysed by D-lactate dehydrogenase: E8A73_041815.
Pyruvate <=> L-Cysteine. L-Cysteine + H2O <=> Hydrogen sulfide + Pyruvate + Ammonia (R00782, EC 4.4.1.1). Catalysed by cystathionine gamma-lyase: E8A73_024300, E8A73_040800.
L-Cystine <=> Thiocysteine. L-Cystine + H2O <=> Pyruvate + Ammonia + Thiocysteine (R02408, EC 4.4.1.1). Catalysed by cystathionine gamma-lyase: E8A73_024300, E8A73_040800.
L-Cysteate <=> 3-Sulfopyruvate. L-Cysteate + 2-Oxoglutarate <=> 3-Sulfopyruvate + L-Glutamate (R02433, EC 2.6.1.1). Catalysed by aspartate aminotransferase: E8A73_031665, E8A73_041100.
L-Cysteate <=> Pyruvate. L-Cysteate + H2O <=> Pyruvate + HSO3- + Ammonia (R07634, EC 4.4.1.25). Catalysed by L-cysteate sulfo-lyase: E8A73_043310.
D-Alanine <=> D-Alanyl-D-alanine. ATP + 2 D-Alanine <=> ADP + Orthophosphate + D-Alanyl-D-alanine (R01150, EC 6.3.2.4). Catalysed by D-alanine-D-alanine ligase: E8A73_003760, E8A73_015165.
Pyruvate <=> Mercaptopyruvate. Mercaptopyruvate + Thioredoxin <=> Hydrogen sulfide + Pyruvate + Thioredoxin disulfide (R03105, EC 2.8.1.2). Catalysed by thiosulfate/3-mercaptopyruvate sulfurtransferase: E8A73_003690.
D-Cysteine <=> Pyruvate. D-Cysteine + H2O <=> Hydrogen sulfide + Ammonia + Pyruvate (R01874, EC 4.4.1.15). Catalysed by D-cysteine desulfhydrase: E8A73_004505.
3-Sulfinylpyruvate <=> 3-Sulfino-L-alanine. 3-Sulfino-L-alanine + 2-Oxoglutarate <=> 3-Sulfinylpyruvate + L-Glutamate (R02619, EC 2.6.1.1). Catalysed by aspartate aminotransferase: E8A73_031665, E8A73_041100.
L-Cysteine + [Enzyme]-cysteine <=> [Enzyme]-S-sulfanylcysteine. [Enzyme]-cysteine + L-Cysteine <=> [Enzyme]-S-sulfanylcysteine + L-Alanine (R07460, EC 2.8.1.7). Catalysed by cysteine desulfurase: E8A73_018675, E8A73_020475, E8A73_033790.
Taurine <=> Sulfoacetaldehyde. Taurine + 2-Oxoglutarate <=> Sulfoacetaldehyde + L-Glutamate (R01684, EC 2.6.1.55). Catalysed by taurine---2-oxoglutarate transaminase: E8A73_022240.
Mercaptopyruvate <=> L-Cysteine. L-Cysteine + 2-Oxoglutarate <=> Mercaptopyruvate + Glutamate (R00896, EC 2.6.1.1). Catalysed by aspartate aminotransferase: E8A73_031665, E8A73_041100.
Phosphoenolpyruvate <=> Pyruvate. Nucleoside triphosphate + Pyruvate <=> NDP + Phosphoenolpyruvate (R02320, EC 2.7.1.40). Catalysed by pyruvate kinase: pyk.
Phosphoenolpyruvate <=> Enolpyruvoyl-2-diphospho-5'-guanosine. Phosphoenolpyruvate + GTP <=> Enolpyruvoyl-2-diphospho-5'-guanosine + Diphosphate (R12646, EC 2.7.7.105). Catalysed by 2-phospho-L-lactate/phosphoenolpyruvate guanylyltransferase: cofC.
Enolpyruvoyl-2-diphospho-5'-guanosine <=> Dehydro coenzyme F420-0. Enolpyruvoyl-2-diphospho-5'-guanosine + 7,8-Didemethyl-8-hydroxy-5-deazariboflavin <=> GMP + Dehydro coenzyme F420-0 (R12648, EC 2.7.8.28). Catalysed by LPPG:FO 2-phospho-L-lactate transferase: cofD.
Oxaloacetate <=> L-Aspartate. L-Aspartate + H2O + Oxygen <=> Oxaloacetate + Ammonia + Hydrogen peroxide (R00357, EC 1.4.3.16). Catalysed by L-aspartate oxidase: E8A73_011600, nadB.
2-Oxoglutarate <=> Succinyl-CoA. 2-Oxoglutarate + CoA + NAD+ <=> Succinyl-CoA + CO2 + NADH + H+ (R08549, EC 1.2.1.105). Catalysed by 2-oxoglutarate dehydrogenase E1 component: E8A73_024360; dihydrolipoyl dehydrogenase: lpdA.
D-Glutamate <=> D-Glutamine. D-Glutamine + H2O <=> D-Glutamate + Ammonia (R01579, EC 3.5.1.2). Catalysed by phosphoribosylformylglycinamidine synthase subunit PurQ / glutaminase: purQ.
trans,trans-Farnesyl diphosphate <=> Squalene. 2 trans,trans-Farnesyl diphosphate + NADPH + H+ <=> Squalene + 2 Diphosphate + NADP+ (R06223, EC 2.5.1.21). Catalysed by farnesyl-diphosphate farnesyltransferase: E8A73_027890.
Lanosterol <=> 4,4-Dimethyl-5alpha-cholesta-8,14,24-trien-3beta-ol. Lanosterol + 6 Reduced ferredoxin + 6 H+ + 3 Oxygen <=> 4,4-Dimethyl-5alpha-cholesta-8,14,24-trien-3beta-ol + Formate + 6 Oxidized ferredoxin + 4 H2O (R12323, EC 1.14.15.36). Catalysed by sterol 14alpha-demethylase: E8A73_027920.
4-Hydroxybutanoic acid <=> Succinate semialdehyde. 4-Hydroxybutanoic acid + NAD+ <=> Succinate semialdehyde + NADH + H+ (R01644, EC 1.1.1.61). Catalysed by 4-hydroxybutyrate dehydrogenase: E8A73_035825.
4-Hydroxybutanoic acid <=> 4-Hydroxybutyryl-CoA. 4-Hydroxybutanoic acid + Acetyl-CoA <=> 4-Hydroxybutyryl-CoA + Acetate (R05336, EC 2.8.3.-). Catalysed by 4-hydroxybutyrate CoA-transferase: E8A73_031245.
2-Methylpropanoyl-CoA <=> 2-Methylprop-2-enoyl-CoA. 2-Methylpropanoyl-CoA + Acceptor <=> 2-Methylprop-2-enoyl-CoA + Reduced acceptor (R02661, EC 1.3.8.1, 1.3.8.7). Catalysed by butyryl-CoA dehydrogenase: E8A73_046780, E8A73_046795; acyl-CoA dehydrogenase: E8A73_027670, E8A73_039595, E8A73_043820.
(S)-Methylmalonate semialdehyde <=> Propanoyl-CoA. (S)-Methylmalonate semialdehyde + CoA + NAD+ <=> Propanoyl-CoA + CO2 + NADH + H+ (R00935, EC 1.2.1.27). Catalysed by malonate-semialdehyde dehydrogenase (acetylating) / methylmalonate-semialdehyde dehydrogenase: E8A73_007070.
(S)-Methylmalonate semialdehyde <=> Methylmalonate. (S)-Methylmalonate semialdehyde + NAD+ + H2O <=> Methylmalonate + NADH + H+ (R03869, EC 1.2.1.3). Catalysed by aldehyde dehydrogenase (NAD+): E8A73_027905, E8A73_030285.
(S)-Methylmalonate semialdehyde <=> L-3-Aminoisobutanoate. L-3-Aminoisobutanoate + 2-Oxoglutarate <=> (S)-Methylmalonate semialdehyde + L-Glutamate (R04188, EC 2.6.1.22). Catalysed by 4-aminobutyrate aminotransferase / (S)-3-amino-2-methylpropionate transaminase / 5-aminovalerate transaminase: gabT, E8A73_011840.
2-Methylpropanoyl-CoA <=> [Dihydrolipoyllysine-residue (2-methylpropanoyl)transferase] S-(2-methylpropanoyl)dihydrolipoyllysine. 2-Methylpropanoyl-CoA + Enzyme N6-(dihydrolipoyl)lysine <=> CoA + [Dihydrolipoyllysine-residue (2-methylpropanoyl)transferase] S-(2-methylpropanoyl)dihydrolipoyllysine (R02662, EC 2.3.1.168). Catalysed by 2-oxoisovalerate dehydrogenase E2 component (dihydrolipoyl transacylase): E8A73_006100, E8A73_027340.
Phosphatidylcholine <=> Phosphatidate. Phosphatidylcholine + H2O <=> Phosphatidate + Choline (R01310, EC 3.1.4.4). Catalysed by phospholipase D1/2: E8A73_004970.
Phenylpyruvate <=> 2-Hydroxyphenylacetate. Phenylpyruvate + Oxygen <=> 2-Hydroxyphenylacetate + CO2 (R01372, EC 1.13.11.27). Catalysed by 4-hydroxyphenylpyruvate dioxygenase: E8A73_044940.
2-Phenylacetamide <=> Phenylacetic acid. 2-Phenylacetamide + H2O <=> Phenylacetic acid + Ammonia (R02540, EC 3.5.1.4). Catalysed by amidase: E8A73_044175.
Phenylacetic acid <=> Phenylacetaldehyde. Phenylacetaldehyde + NAD+ + H2O <=> Phenylacetic acid + NADH + H+ (R02536, EC 1.2.1.39). Catalysed by phenylacetaldehyde dehydrogenase: E8A73_017895.
L-Phenylalanine <=> Phenethylamine. L-Phenylalanine <=> Phenethylamine + CO2 (R00699, EC 4.1.1.28). Catalysed by aromatic-L-amino-acid/L-tryptophan decarboxylase: E8A73_029375.
(S)-4-Hydroxymandelate <=> 4-Hydroxyphenylglyoxylate. (S)-4-Hydroxymandelate + Oxygen <=> 4-Hydroxyphenylglyoxylate + Hydrogen peroxide (R06633, EC 1.1.3.46). Catalysed by 4-hydroxymandelate oxidase: E8A73_024105.
4-Hydroxyphenylacetaldehyde <=> 4-Hydroxyphenylacetate. 4-Hydroxyphenylacetaldehyde + NAD+ + H2O <=> 4-Hydroxyphenylacetate + NADH + H+ (R02695, EC 1.2.1.39). Catalysed by phenylacetaldehyde dehydrogenase: E8A73_017895.
4-Hydroxyphenylacetate <=> 3,4-Dihydroxyphenylacetate. 4-Hydroxyphenylacetate + Oxygen + NADH + H+ <=> 3,4-Dihydroxyphenylacetate + NAD+ + H2O (R02698, EC 1.14.14.9). Catalysed by 4-hydroxyphenylacetate 3-monooxygenase: E8A73_016385.
Mandelonitrile <=> Prunasin. Prunasin + H2O <=> Mandelonitrile + D-Glucose (R02558, EC 3.2.1.21). Catalysed by beta-glucosidase: E8A73_025150; beta-glucosidase: E8A73_047780.
Prunasin <=> Amygdalin. Prunasin + D-Glucose <=> Amygdalin + H2O (R02985, EC 3.2.1.21). Catalysed by beta-glucosidase: E8A73_025150; beta-glucosidase: E8A73_047780.
Quercetin <=> Isoquercitrin. Isoquercitrin + H2O <=> Quercetin + beta-D-Glucose (R13065, EC 3.2.1.21). Catalysed by beta-glucosidase: E8A73_025150; beta-glucosidase: E8A73_047780.
Ferulate <=> Feruloyl-CoA. Ferulate + CoA + ATP <=> Feruloyl-CoA + Products of ATP breakdown (R05744, EC 6.2.1.34). Catalysed by trans-feruloyl-CoA synthase: E8A73_017735, E8A73_017745, E8A73_024205.
Itaconate <=> Itaconyl-CoA. ATP + Itaconate + CoA <=> ADP + Orthophosphate + Itaconyl-CoA (R02404, EC 6.2.1.5). Catalysed by succinyl-CoA synthetase alpha subunit: sucD; succinyl-CoA synthetase beta subunit: sucC.
D-Fructose 6-phosphate <=> D-Fructose 1,6-bisphosphate. Diphosphate + D-Fructose 6-phosphate <=> Orthophosphate + D-Fructose 1,6-bisphosphate (R00764, EC 2.7.1.90). Catalysed by ATP-dependent phosphofructokinase / diphosphate-dependent phosphofructokinase: E8A73_016120, E8A73_047480.
GTP <=> GMP. GTP + H2O <=> GMP + Diphosphate (R00426, EC 3.6.1.9). Catalysed by nucleoside triphosphate diphosphatase: mazG.
GTP <=> Guanosine 3'-diphosphate 5'-triphosphate. ATP + GTP <=> AMP + Guanosine 3'-diphosphate 5'-triphosphate (R00429, EC 2.7.6.5). Catalysed by GTP diphosphokinase / guanosine-3',5'-bis(diphosphate) 3'-diphosphatase: E8A73_032615.
Guanosine 3'-diphosphate 5'-triphosphate <=> Guanosine 3',5'-bis(diphosphate). Guanosine 3'-diphosphate 5'-triphosphate + H2O <=> Guanosine 3',5'-bis(diphosphate) + Orthophosphate (R03409, EC 3.6.1.11, 3.6.1.40). Catalysed by exopolyphosphatase / guanosine-5'-triphosphate,3'-diphosphate pyrophosphatase: E8A73_017300, E8A73_024425.
Guanosine 3',5'-bis(diphosphate) <=> GDP. Guanosine 3',5'-bis(diphosphate) + H2O <=> GDP + Diphosphate (R00336, EC 3.1.7.2). Catalysed by GTP diphosphokinase / guanosine-3',5'-bis(diphosphate) 3'-diphosphatase: E8A73_032615.
GDP <=> GTP. GTP + Pyruvate <=> GDP + Phosphoenolpyruvate (R00430, EC 2.7.1.40). Catalysed by pyruvate kinase: pyk.
GTP <=> 3',5'-Cyclic GMP. GTP <=> 3',5'-Cyclic GMP + Diphosphate (R00434, EC 4.6.1.1). Catalysed by adenylate cyclase: E8A73_010940, E8A73_014780, E8A73_017890, E8A73_022235, E8A73_030805, E8A73_046600, E8A73_048060.
Guanine <=> GMP. GMP + Diphosphate <=> Guanine + 5-Phospho-alpha-D-ribose 1-diphosphate (R01229, EC 2.4.2.8). Catalysed by hypoxanthine phosphoribosyltransferase: hpt (E8A73_013670).
Xanthine <=> Xanthosine 5'-phosphate. Xanthosine 5'-phosphate + Diphosphate <=> Xanthine + 5-Phospho-alpha-D-ribose 1-diphosphate (R02142, EC 2.4.2.8). Catalysed by hypoxanthine phosphoribosyltransferase: hpt.
Xanthosine 5'-phosphate <=> Xanthosine. Xanthosine 5'-phosphate + H2O <=> Xanthosine + Orthophosphate (R02719, EC 3.1.3.5). Catalysed by 5'-nucleotidase: E8A73_012070; 5'/3'-nucleotidase: surE; 5'-nucleotidase / UDP-sugar diphosphatase: E8A73_023925.
Xanthosine <=> Xanthine. Xanthosine + Orthophosphate <=> Xanthine + alpha-D-Ribose 1-phosphate (R02297, EC 2.4.2.1). Catalysed by purine-nucleoside phosphorylase: E8A73_047460.
dGTP <=> dGMP. dGTP + H2O <=> dGMP + Diphosphate (R01855, EC 3.6.1.-). Catalysed by XTP/dITP diphosphohydrolase: rdgB (E8A73_011175).
dGTP <=> Deoxyguanosine. dGTP + H2O <=> Deoxyguanosine + Triphosphate (R01856, EC 3.1.5.1). Catalysed by dGTPase: dgt (E8A73_013470).
Deoxyguanosine <=> dGMP. dGMP + H2O <=> Deoxyguanosine + Orthophosphate (R01968, EC 3.1.3.5). Catalysed by 5'-nucleotidase: E8A73_012070; 5'/3'-nucleotidase: surE; 5'-nucleotidase / UDP-sugar diphosphatase: E8A73_023925.
Deoxyguanosine <=> Guanine. Deoxyguanosine + Orthophosphate <=> Guanine + 2-Deoxy-D-ribose 1-phosphate (R01969, EC 2.4.2.1). Catalysed by purine-nucleoside phosphorylase: E8A73_047460.
Tetrahydrofolate <=> 10-Formyltetrahydrofolate. 10-Formyltetrahydrofolate + H2O <=> Formate + Tetrahydrofolate (R00944, EC 3.5.1.10). Catalysed by formyltetrahydrofolate deformylase: purU (E8A73_028380).
Folinic acid <=> 5,10-Methenyltetrahydrofolate. ATP + Folinic acid + H+ <=> ADP + Orthophosphate + 5,10-Methenyltetrahydrofolate (R02301, EC 6.3.3.2). Catalysed by 5-formyltetrahydrofolate cyclo-ligase: E8A73_015885.
Tetrahydrofolate <=> 10-Formyltetrahydrofolate. L-Methionyl-tRNA + 10-Formyltetrahydrofolate <=> Tetrahydrofolate + N-Formylmethionyl-tRNA (R03940, EC 2.1.2.9). Catalysed by methionyl-tRNA formyltransferase: E8A73_014175, fmt (E8A73_030315).
Tetrahydrofolate <=> 5,10-Methenyltetrahydrofolate. 5'-Phosphoribosylglycinamide + 5,10-Methenyltetrahydrofolate + H2O <=> 5'-Phosphoribosyl-N-formylglycinamide + Tetrahydrofolate (R04326, EC 2.1.2.2). Catalysed by phosphoribosylglycinamide formyltransferase 1: purN.
Methanethiol <=> Hydrogen sulfide. Methanethiol + Oxygen + H2O <=> Hydrogen sulfide + Formaldehyde + Hydrogen peroxide (R01851, EC 1.8.3.4). Catalysed by methanethiol oxidase: E8A73_016545.
Thiosulfate <=> Sulfite. Thiosulfate + Cyanide ion <=> Sulfite + Thiocyanate (R01931, EC 2.8.1.1). Catalysed by thiosulfate/3-mercaptopyruvate sulfurtransferase: E8A73_003690; thiosulfate sulfurtransferase: E8A73_029715.
Sulfite <=> Sulfate. Sulfite + H2O + 2 Ferricytochrome c <=> Sulfate + 2 Ferrocytochrome c + 2 H+ (R00528, EC 1.8.2.1). Catalysed by sulfite dehydrogenase (cytochrome) subunit B: E8A73_039315; sulfite dehydrogenase (cytochrome) subunit A: E8A73_039310.
Adenylyl sulfate <=> P1,P4-Bis(5'-adenosyl)tetraphosphate. Adenylyl sulfate + ATP <=> Sulfate + P1,P4-Bis(5'-adenosyl)tetraphosphate (R01618, EC 2.7.7.53). Catalysed by ATP adenylyltransferase: E8A73_003655.
Adenosine <=> Adenine. Adenosine + Orthophosphate <=> Adenine + alpha-D-Ribose 1-phosphate (R01561, EC 2.4.2.1). Catalysed by purine-nucleoside phosphorylase: E8A73_047460; purine-nucleoside/S-methyl-5'-thioadenosine phosphorylase / adenosine deaminase: pgeF.
AMP <=> Adenine. AMP + Diphosphate <=> Adenine + 5-Phospho-alpha-D-ribose 1-diphosphate (R00190, EC 2.4.2.7). Catalysed by adenine phosphoribosyltransferase: E8A73_047970.
P1,P4-Bis(5'-adenosyl)tetraphosphate <=> ADP. ADP + ATP <=> Orthophosphate + P1,P4-Bis(5'-adenosyl)tetraphosphate (R00126, EC 2.7.7.53). Catalysed by ATP adenylyltransferase: E8A73_003655.
ATP <=> AMP. ATP + H2O <=> AMP + Diphosphate (R00087, EC 3.6.1.9). Catalysed by nucleoside triphosphate diphosphatase: mazG.
ATP <=> 3',5'-Cyclic AMP. ATP <=> 3',5'-Cyclic AMP + Diphosphate (R00089, EC 4.6.1.1). Catalysed by adenylate cyclase: E8A73_010940, E8A73_014780, E8A73_017890, E8A73_022235, E8A73_030805, E8A73_046600, E8A73_048060.
dATP <=> dADP. dATP + Pyruvate <=> dADP + Phosphoenolpyruvate (R01138, EC 2.7.1.40). Catalysed by pyruvate kinase: pyk.
dADP <=> dAMP. ATP + dAMP <=> ADP + dADP (R01547, EC 2.7.4.3). Catalysed by adenylate kinase: E8A73_013990.
dAMP <=> Deoxyadenosine. dAMP + H2O <=> Deoxyadenosine + Orthophosphate (R02088, EC 3.1.3.5). Catalysed by 5'-nucleotidase: E8A73_012070; 5'/3'-nucleotidase: surE; 5'-nucleotidase / UDP-sugar diphosphatase: E8A73_023925.
Deoxyadenosine <=> Deoxyinosine. Deoxyadenosine + H2O <=> Deoxyinosine + Ammonia (R02556, EC 3.5.4.4). Catalysed by adenosine deaminase: add.
Deoxyadenosine <=> Adenine. Deoxyadenosine + Orthophosphate <=> Adenine + 2-Deoxy-D-ribose 1-phosphate (R02557, EC 2.4.2.1). Catalysed by purine-nucleoside phosphorylase: E8A73_047460.
dAMP <=> Deoxyadenosine. ATP + Deoxyadenosine <=> ADP + dAMP (R02089, EC 2.7.1.76). Catalysed by deoxyadenosine/deoxycytidine kinase: E8A73_016975.
L-Methionine <=> L-Methionine S-oxide. L-Methionine + Thioredoxin disulfide + H2O <=> L-Methionine S-oxide + Thioredoxin (R02025, EC 1.8.4.14). Catalysed by L-methionine (R)-S-oxide reductase: E8A73_028035.
Cob(I)yrinate a,c diamide <=> Adenosyl cobyrinate a,c diamide. Cob(I)yrinate a,c diamide + ATP <=> Adenosyl cobyrinate a,c diamide + Triphosphate (R05220, EC 2.5.1.17). Catalysed by cob(I)alamin adenosyltransferase: E8A73_034580.
1-(5'-Phosphoribosyl)-5-amino-4-imidazolecarboxamide <=> 5-Amino-4-imidazolecarboxyamide. 1-(5'-Phosphoribosyl)-5-amino-4-imidazolecarboxamide + Diphosphate <=> 5-Amino-4-imidazolecarboxyamide + 5-Phospho-alpha-D-ribose 1-diphosphate (R04378, EC 2.4.2.7). Catalysed by adenine phosphoribosyltransferase: E8A73_047970.
Hypoxanthine <=> Deoxyinosine. Deoxyinosine + Orthophosphate <=> Hypoxanthine + 2-Deoxy-D-ribose 1-phosphate (R02748, EC 2.4.2.1). Catalysed by purine-nucleoside phosphorylase: E8A73_047460.
IMP <=> Hypoxanthine. IMP + Diphosphate <=> Hypoxanthine + 5-Phospho-alpha-D-ribose 1-diphosphate (R01132, EC 2.4.2.8). Catalysed by hypoxanthine phosphoribosyltransferase: hpt.
IMP <=> GMP. IMP + Ammonia + NADP+ <=> GMP + NADPH + H+ (R01134, EC 1.7.1.7). Catalysed by GMP reductase: E8A73_032310.
all-trans-Neurosporene <=> Chloroxanthin. all-trans-Neurosporene + H2O <=> Chloroxanthin (R07532, EC 4.2.1.131). Catalysed by carotenoid 1,2-hydratase: E8A73_015955.
Chloroxanthin <=> Demethylspheroidene (R07534, EC 1.3.99.27). Catalysed by 1-hydroxycarotenoid 3,4-desaturase: crtI.
Spheroidene <=> Hydroxyspheroidene. Spheroidene + H2O <=> Hydroxyspheroidene (R07536, EC 4.2.1.131). Catalysed by carotenoid 1,2-hydratase: E8A73_015955.
Spheroidenone <=> Hydroxyspheroidenone. Spheroidenone + H2O <=> Hydroxyspheroidenone (R07539, EC 4.2.1.131). Catalysed by carotenoid 1,2-hydratase: E8A73_015955.
Dimethylallyl diphosphate <=> tRNA containing 6-isopentenyladenosine. Dimethylallyl diphosphate + tRNA adenine <=> Diphosphate + tRNA containing 6-isopentenyladenosine (R01122, EC 2.5.1.75). Catalysed by tRNA dimethylallyltransferase: miaA (E8A73_017060).
3-Methyl-2-oxobutanoic acid <=> L-Valine. L-Valine + Pyruvate <=> 3-Methyl-2-oxobutanoic acid + L-Alanine (R01215, EC 2.6.1.66). Catalysed by alanine-synthesizing transaminase: E8A73_002100.
3-Methyl-2-oxobutanoic acid <=> L-Valine. L-Valine + H2O + NAD+ <=> 3-Methyl-2-oxobutanoic acid + Ammonia + NADH + H+ (R01434, EC 1.4.1.9). Catalysed by leucine dehydrogenase: E8A73_041260.
(S)-3-Methyl-2-oxopentanoic acid <=> L-Isoleucine. L-Isoleucine + NAD+ + H2O <=> (S)-3-Methyl-2-oxopentanoic acid + Ammonia + NADH + H+ (R02196, EC 1.4.1.9). Catalysed by leucine dehydrogenase: E8A73_041260.
(S)-2-Methylbutanoyl-CoA <=> [Dihydrolipoyllysine-residue (2-methylpropanoyl)transferase] S-(2-methylbutanoyl)dihydrolipoyllysine. (S)-2-Methylbutanoyl-CoA + Enzyme N6-(dihydrolipoyl)lysine <=> CoA + [Dihydrolipoyllysine-residue (2-methylpropanoyl)transferase] S-(2-methylbutanoyl)dihydrolipoyllysine (R03174, EC 2.3.1.168). Catalysed by 2-oxoisovalerate dehydrogenase E2 component (dihydrolipoyl transacylase): E8A73_006100, E8A73_027340.
D-Fructose <=> D-Fructose 6-phosphate. ATP + D-Fructose <=> ADP + D-Fructose 6-phosphate (R00760, EC 2.7.1.4). Catalysed by fructokinase: E8A73_025765.
D-Fructose 1-phosphate <=> Glycerone phosphate. D-Fructose 1-phosphate <=> Glycerone phosphate + D-Glyceraldehyde (R02568, EC 4.1.2.13). Catalysed by fructose-bisphosphate aldolase, class I: E8A73_001775.
beta-D-Glucose <=> beta-D-Glucose 6-phosphate. ATP + beta-D-Glucose <=> ADP + beta-D-Glucose 6-phosphate (R01600, EC 2.7.1.2). Catalysed by glucokinase: E8A73_043715; glucokinase: E8A73_016755.
beta-D-Glucose <=> beta-D-Glucose 6-phosphate. Polyphosphate + beta-D-Glucose <=> Polyphosphate + beta-D-Glucose 6-phosphate (R02187, EC 2.7.1.63). Catalysed by polyphosphate glucokinase: E8A73_020375.
alpha-D-Glucose <=> Dextrin. Dextrin + H2O <=> D-Glucose + Dextrin (R01791, EC 3.2.1.10). Catalysed by oligo-1,6-glucosidase: E8A73_021285.
CTP <=> CMP. CTP + H2O <=> CMP + Diphosphate (R00515, EC 3.6.1.9, 3.6.1.-). Catalysed by nucleoside triphosphate diphosphatase: mazG; nucleoside triphosphate pyrophosphatase: E8A73_044570.
CMP <=> Cytidine. CMP + H2O <=> Cytidine + Orthophosphate (R00511, EC 3.1.3.5). Catalysed by 5'-nucleotidase: E8A73_012070; 5'/3'-nucleotidase: surE; 5'-nucleotidase / UDP-sugar diphosphatase: E8A73_023925.
Cytidine <=> Uridine. Cytidine + H2O <=> Uridine + Ammonia (R01878, EC 3.5.4.5). Catalysed by cytidine deaminase: E8A73_047465.
Malonate <=> Malonyl-CoA. ATP + Malonate + CoA <=> AMP + Diphosphate + Malonyl-CoA (R12300, EC 6.2.1.76, 6.2.1.-). Catalysed by malonyl-CoA/methylmalonyl-CoA synthetase: E8A73_014455.
Cytidine <=> Cytosine. Cytidine + Orthophosphate <=> Cytosine + alpha-D-Ribose 1-phosphate (R02296, EC 2.4.2.2). Catalysed by pyrimidine-nucleoside phosphorylase: E8A73_026630.
CMP <=> Cytidine. ATP + Cytidine <=> ADP + CMP (R00513, EC 2.7.1.48). Catalysed by uridine kinase: udk (E8A73_042185).
CMP <=> Cytidine. UTP + Cytidine <=> UDP + CMP (R00516). Catalysed by uridine kinase: udk.
CMP <=> Cytidine. GTP + Cytidine <=> GDP + CMP (R00517, EC 2.7.1.48). Catalysed by uridine kinase: udk.
CMP <=> Cytidine. dATP + Cytidine <=> dADP + CMP (R01548). Catalysed by uridine kinase: udk.
CMP <=> Cytidine. dGTP + Cytidine <=> dGDP + CMP (R02091). Catalysed by uridine kinase: udk.
CMP <=> Cytidine. dCTP + Cytidine <=> dCDP + CMP (R02371). Catalysed by uridine kinase: udk.
CMP <=> Cytidine. dUTP + Cytidine <=> dUDP + CMP (R02372). Catalysed by uridine kinase: udk.
CDP <=> CMP. ATP + CMP <=> ADP + CDP (R00512, EC 2.7.4.25). Catalysed by CMP/dCMP kinase: cmk (E8A73_003630).
dCTP <=> dUTP. dCTP + H2O <=> dUTP + Ammonia (R02325, EC 3.5.4.13). Catalysed by dCTP deaminase: E8A73_022180.
L-Lysine <=> (3S)-3,6-Diaminohexanoate (R00461, EC 5.4.3.2). Catalysed by lysine 2,3-aminomutase: E8A73_020040, E8A73_026670.
(3S)-3,6-Diaminohexanoate <=> (3S,5S)-3,5-Diaminohexanoate (R03275, EC 5.4.3.3). Catalysed by beta-lysine 5,6-aminomutase alpha subunit: E8A73_024825; beta-lysine 5,6-aminomutase beta subunit: E8A73_024820.
(3S,5S)-3,5-Diaminohexanoate <=> (S)-5-Amino-3-oxohexanoic acid. (3S,5S)-3,5-Diaminohexanoate + H2O + NAD+ <=> (S)-5-Amino-3-oxohexanoic acid + Ammonia + NADH + H+ (R03349, EC 1.4.1.11). Catalysed by L-erythro-3,5-diaminohexanoate dehydrogenase: E8A73_026785.
(S)-5-Amino-3-oxohexanoic acid <=> L-3-Aminobutyryl-CoA. (S)-5-Amino-3-oxohexanoic acid + Acetyl-CoA <=> L-3-Aminobutyryl-CoA + Acetoacetate (R10564, EC 2.3.1.247). Catalysed by 3-keto-5-aminohexanoate cleavage enzyme: E8A73_023760, E8A73_028225.
D-Lysine <=> (2R,5S)-2,5-Diaminohexanoate (R02852, EC 5.4.3.3). Catalysed by beta-lysine 5,6-aminomutase alpha subunit: E8A73_024825; beta-lysine 5,6-aminomutase beta subunit: E8A73_024820.
L-Serine <=> Dehydroalanine. L-Serine <=> Dehydroalanine + H2O (R00590, EC 4.3.1.17). Catalysed by L-serine dehydratase: E8A73_039010.
L-Serine <=> L-Cysteine. L-Serine + Hydrogen sulfide <=> L-Cysteine + H2O (R00891, EC 4.2.1.22). Catalysed by cystathionine beta-synthase: E8A73_017660.
L-Serine <=> 5,10-Methylenetetrahydromethanopterin. L-Serine + 5,6,7,8-Tetrahydromethanopterin <=> 5,10-Methylenetetrahydromethanopterin + Glycine + H2O (R09099, EC 2.1.2.1). Catalysed by glycine hydroxymethyltransferase: E8A73_027335.
Chitin <=> N-Acetyl-D-glucosamine. Chitin + H2O <=> N-Acetyl-D-glucosamine + Chitin (R01206, EC 3.2.1.14). Catalysed by chitinase: E8A73_027850.
Chitosan <=> D-Glucosaminide. Chitosan + H2O <=> D-Glucosaminide + Chitosan (R02833, EC 3.2.1.132). Catalysed by chitosanase: E8A73_042520.
Chitin <=> Chitobiose. Chitin + H2O <=> Chitobiose + Chitin (R02334, EC 3.2.1.14). Catalysed by chitinase: E8A73_027850.
Chitobiose <=> N-Acetyl-D-glucosamine. Chitobiose + H2O <=> 2 N-Acetyl-D-glucosamine (R00022, EC 3.2.1.52). Catalysed by beta-N-acetylhexosaminidase: nagZ (E8A73_001660).
Uroporphyrinogen I <=> Coproporphyrinogen I. Uroporphyrinogen I <=> Coproporphyrinogen I + 4 CO2 (R04972, EC 4.1.1.37). Catalysed by uroporphyrinogen decarboxylase: hemE.
Heme <=> Heme O. Heme + H2O + trans,trans-Farnesyl diphosphate <=> Heme O + Diphosphate (R07411, EC 2.5.1.141). Catalysed by heme o synthase: cyoE (E8A73_044510).
Heme O <=> Heme A. Heme O + H2O + 2 Acceptor <=> Heme A + 2 Reduced acceptor (R07412, EC 1.17.99.9). Catalysed by heme a synthase: E8A73_043235.
Hydroxyproline <=> L-1-Pyrroline-3-hydroxy-5-carboxylate. Hydroxyproline + NAD+ <=> L-1-Pyrroline-3-hydroxy-5-carboxylate + NADH + H+ (R03291, EC 1.5.1.2). Catalysed by pyrroline-5-carboxylate reductase: proC.
